Pathway: Tryptophan metabolism - Erythrobacter sp. 3-20A1M
KEGG pathway eryz00380
Organism: Erythrobacter sp. 3-20A1M (Prokaryotes > Bacteria > Alphaproteobacteria > Erythrobacter)
Derived from the reference map by orthology, which does not show that the pathway is active here.
Only part of this genome's gene assignments is listed here.
Class: Metabolism > Amino acid metabolism

[Reactions]
- L-Tryptophan => L-Formylkynurenine. L-Tryptophan + Oxygen <=> L-Formylkynurenine (R00678, EC 1.13.11.11). Catalysed by tryptophan 2,3-dioxygenase: F7D01_07485.
- 3-Hydroxy-L-kynurenine => 3-Hydroxyanthranilate. 3-Hydroxy-L-kynurenine + H2O <=> 3-Hydroxyanthranilate + L-Alanine (R02668, EC 3.7.1.3). Catalysed by kynureninase: kynU (F7D01_07490).
- 3-Hydroxyanthranilate => Cinnavalininate. 2 3-Hydroxyanthranilate + 4 Oxygen <=> Cinnavalininate + 2 Superoxide + 2 Hydrogen peroxide + 2 H+ (R02670, EC 1.11.1.21, 1.11.1.6). Catalysed by catalase: F7D01_09420; catalase-peroxidase: katG (F7D01_08325).
- (Indol-3-yl)acetamide => Indole-3-acetate. (Indol-3-yl)acetamide + H2O <=> Indole-3-acetate + Ammonia (R03096, EC 3.5.1.4). Catalysed by amidase: F7D01_03540.
- L-Formylkynurenine => Formylanthranilate. L-Formylkynurenine + H2O <=> Formylanthranilate + L-Alanine (R03936, EC 3.7.1.3). Catalysed by kynureninase: kynU.
- L-Kynurenine => Anthranilate. L-Kynurenine + H2O <=> Anthranilate + L-Alanine (R00987, EC 3.7.1.3). Catalysed by kynureninase: kynU.
- 2-Oxoadipate => Glutaryl-CoA. 2-Oxoadipate + CoA + NAD+ <=> Glutaryl-CoA + CO2 + NADH + H+ (R01933, EC 1.2.1.-). Catalysed by dihydrolipoyl dehydrogenase: lpdA (F7D01_01310), lpdA (F7D01_14680); 2-oxoglutarate dehydrogenase E2 component (dihydrolipoamide succinyltransferase): odhB (F7D01_01305).
- Glutaryl-CoA => Crotonoyl-CoA. Glutaryl-CoA + Electron-transferring flavoprotein <=> Crotonoyl-CoA + Reduced electron-transferring flavoprotein + CO2 (R02488, EC 1.3.8.6). Catalysed by glutaryl-CoA dehydrogenase: F7D01_02445.
- Acetoacetyl-CoA => Acetyl-CoA. 2 Acetyl-CoA <=> CoA + Acetoacetyl-CoA (R00238, EC 2.3.1.9). Catalysed by acetyl-CoA C-acetyltransferase: F7D01_02465, F7D01_14195.
